Pathway: Fatty acid degradation - Acinetobacter sp. Z1
KEGG pathway acik00071
Organism: Acinetobacter sp. Z1 (Prokaryotes > Bacteria > other Gammaproteobacteria > Acinetobacter)
The steps and any description are KEGG's general ones. This genome's genes are matched to them by orthology.
Only part of this genome's gene assignments is listed here.
Class: Metabolism > Lipid metabolism

beta-Oxidation (module M00087, complete in this genome):
1. Palmitoyl-CoA => trans-Hexadec-2-enoyl-CoA. Palmitoyl-CoA + FAD <=> trans-Hexadec-2-enoyl-CoA + FADH2 (R01279, EC 1.3.8.7). Catalysed by acyl-CoA dehydrogenase: NGC85_02720.
2. trans-Hexadec-2-enoyl-CoA <=> (S)-3-Hydroxyhexadecanoyl-CoA. (S)-3-Hydroxyhexadecanoyl-CoA <=> trans-Hexadec-2-enoyl-CoA + H2O (R04738, EC 4.2.1.17). Catalysed by 3-hydroxyacyl-CoA dehydrogenase / enoyl-CoA hydratase / 3-hydroxybutyryl-CoA epimerase: NGC85_03300; 3-hydroxyacyl-CoA dehydrogenase / enoyl-CoA hydratase / 3-hydroxybutyryl-CoA epimerase / enoyl-CoA isomerase: fadB (NGC85_15245).
3. (S)-3-Hydroxyhexadecanoyl-CoA <=> 3-Oxopalmitoyl-CoA. (S)-3-Hydroxyhexadecanoyl-CoA + NAD+ <=> 3-Oxopalmitoyl-CoA + NADH + H+ (R04737, EC 1.1.1.35). Catalysed by 3-hydroxyacyl-CoA dehydrogenase / enoyl-CoA hydratase / 3-hydroxybutyryl-CoA epimerase: NGC85_03300; 3-hydroxyacyl-CoA dehydrogenase / enoyl-CoA hydratase / 3-hydroxybutyryl-CoA epimerase / enoyl-CoA isomerase: fadB.
4. 3-Oxopalmitoyl-CoA <=> Tetradecanoyl-CoA + Acetyl-CoA. Tetradecanoyl-CoA + Acetyl-CoA <=> CoA + 3-Oxopalmitoyl-CoA (R03991, EC 2.3.1.16). Catalysed by acetyl-CoA acyltransferase: fadA (NGC85_15250).
5. Tetradecanoyl-CoA => trans-Tetradec-2-enoyl-CoA. Tetradecanoyl-CoA + FAD <=> trans-Tetradec-2-enoyl-CoA + FADH2 (R03990, EC 1.3.8.7). Catalysed by acyl-CoA dehydrogenase: NGC85_02720.
6. trans-Tetradec-2-enoyl-CoA <=> (S)-3-Hydroxytetradecanoyl-CoA. (S)-3-Hydroxytetradecanoyl-CoA <=> trans-Tetradec-2-enoyl-CoA + H2O (R04740, EC 4.2.1.17). Catalysed by 3-hydroxyacyl-CoA dehydrogenase / enoyl-CoA hydratase / 3-hydroxybutyryl-CoA epimerase: NGC85_03300; 3-hydroxyacyl-CoA dehydrogenase / enoyl-CoA hydratase / 3-hydroxybutyryl-CoA epimerase / enoyl-CoA isomerase: fadB.
7. (S)-3-Hydroxytetradecanoyl-CoA <=> 3-Oxotetradecanoyl-CoA. (S)-3-Hydroxytetradecanoyl-CoA + NAD+ <=> 3-Oxotetradecanoyl-CoA + NADH (R04739, EC 1.1.1.35). Catalysed by 3-hydroxyacyl-CoA dehydrogenase / enoyl-CoA hydratase / 3-hydroxybutyryl-CoA epimerase: NGC85_03300; 3-hydroxyacyl-CoA dehydrogenase / enoyl-CoA hydratase / 3-hydroxybutyryl-CoA epimerase / enoyl-CoA isomerase: fadB.
8. 3-Oxotetradecanoyl-CoA <=> Lauroyl-CoA + Acetyl-CoA. Lauroyl-CoA + Acetyl-CoA <=> CoA + 3-Oxotetradecanoyl-CoA (R03858, EC 2.3.1.16). Catalysed by acetyl-CoA acyltransferase: fadA.
9. Lauroyl-CoA => 2-trans-Dodecenoyl-CoA. Lauroyl-CoA + FAD <=> 2-trans-Dodecenoyl-CoA + FADH2 (R03857, EC 1.3.8.7). Catalysed by acyl-CoA dehydrogenase: NGC85_02720.
10. 2-trans-Dodecenoyl-CoA <=> (S)-3-Hydroxydodecanoyl-CoA. (S)-3-Hydroxydodecanoyl-CoA <=> 2-trans-Dodecenoyl-CoA + H2O (R04170, EC 4.2.1.17). Catalysed by 3-hydroxyacyl-CoA dehydrogenase / enoyl-CoA hydratase / 3-hydroxybutyryl-CoA epimerase: NGC85_03300; 3-hydroxyacyl-CoA dehydrogenase / enoyl-CoA hydratase / 3-hydroxybutyryl-CoA epimerase / enoyl-CoA isomerase: fadB.
11. (S)-3-Hydroxydodecanoyl-CoA <=> 3-Oxododecanoyl-CoA. (S)-3-Hydroxydodecanoyl-CoA + NAD+ <=> 3-Oxododecanoyl-CoA + NADH + H+ (R04741, EC 1.1.1.35). Catalysed by 3-hydroxyacyl-CoA dehydrogenase / enoyl-CoA hydratase / 3-hydroxybutyryl-CoA epimerase: NGC85_03300; 3-hydroxyacyl-CoA dehydrogenase / enoyl-CoA hydratase / 3-hydroxybutyryl-CoA epimerase / enoyl-CoA isomerase: fadB.
12. 3-Oxododecanoyl-CoA <=> Decanoyl-CoA + Acetyl-CoA. Decanoyl-CoA + Acetyl-CoA <=> CoA + 3-Oxododecanoyl-CoA (R04742, EC 2.3.1.16). Catalysed by acetyl-CoA acyltransferase: fadA.
13. Decanoyl-CoA => trans-Dec-2-enoyl-CoA. Decanoyl-CoA + FAD <=> trans-Dec-2-enoyl-CoA + FADH2 (R04754, EC 1.3.8.7). Catalysed by acyl-CoA dehydrogenase: NGC85_02720.
14. trans-Dec-2-enoyl-CoA <=> (S)-Hydroxydecanoyl-CoA. (S)-Hydroxydecanoyl-CoA <=> trans-Dec-2-enoyl-CoA + H2O (R04744, EC 4.2.1.17). Catalysed by 3-hydroxyacyl-CoA dehydrogenase / enoyl-CoA hydratase / 3-hydroxybutyryl-CoA epimerase: NGC85_03300; 3-hydroxyacyl-CoA dehydrogenase / enoyl-CoA hydratase / 3-hydroxybutyryl-CoA epimerase / enoyl-CoA isomerase: fadB.
15. (S)-Hydroxydecanoyl-CoA <=> 3-Oxodecanoyl-CoA. Reaction R04743.
16. 3-Oxodecanoyl-CoA <=> Octanoyl-CoA + Acetyl-CoA. Octanoyl-CoA + Acetyl-CoA <=> CoA + 3-Oxodecanoyl-CoA (R03778, EC 2.3.1.16). Catalysed by acetyl-CoA acyltransferase: fadA.
17. Octanoyl-CoA => trans-Oct-2-enoyl-CoA. Octanoyl-CoA + FAD <=> trans-Oct-2-enoyl-CoA + FADH2 (R03777, EC 1.3.8.7). Catalysed by acyl-CoA dehydrogenase: NGC85_02720.
18. trans-Oct-2-enoyl-CoA <=> (S)-3-Hydroxyoctanoyl-CoA. (S)-3-Hydroxyoctanoyl-CoA <=> trans-Oct-2-enoyl-CoA + H2O (R04746, EC 4.2.1.17). Catalysed by 3-hydroxyacyl-CoA dehydrogenase / enoyl-CoA hydratase / 3-hydroxybutyryl-CoA epimerase: NGC85_03300; 3-hydroxyacyl-CoA dehydrogenase / enoyl-CoA hydratase / 3-hydroxybutyryl-CoA epimerase / enoyl-CoA isomerase: fadB.
19. (S)-3-Hydroxyoctanoyl-CoA <=> 3-Oxooctanoyl-CoA. (S)-3-Hydroxyoctanoyl-CoA + NAD+ <=> 3-Oxooctanoyl-CoA + NADH + H+ (R04745, EC 1.1.1.35). Catalysed by 3-hydroxyacyl-CoA dehydrogenase / enoyl-CoA hydratase / 3-hydroxybutyryl-CoA epimerase: NGC85_03300; 3-hydroxyacyl-CoA dehydrogenase / enoyl-CoA hydratase / 3-hydroxybutyryl-CoA epimerase / enoyl-CoA isomerase: fadB.
20. 3-Oxooctanoyl-CoA <=> Hexanoyl-CoA + Acetyl-CoA. Hexanoyl-CoA + Acetyl-CoA <=> CoA + 3-Oxooctanoyl-CoA (R04747, EC 2.3.1.16). Catalysed by acetyl-CoA acyltransferase: fadA.
21. Hexanoyl-CoA => trans-Hex-2-enoyl-CoA. Hexanoyl-CoA + FAD <=> trans-Hex-2-enoyl-CoA + FADH2 (R04751, EC 1.3.8.1, 1.3.8.7). Catalysed by butyryl-CoA dehydrogenase: NGC85_16245; acyl-CoA dehydrogenase: NGC85_02720.
22. trans-Hex-2-enoyl-CoA <=> (S)-Hydroxyhexanoyl-CoA. (S)-Hydroxyhexanoyl-CoA <=> trans-Hex-2-enoyl-CoA + H2O (R04749, EC 4.2.1.17). Catalysed by 3-hydroxyacyl-CoA dehydrogenase / enoyl-CoA hydratase / 3-hydroxybutyryl-CoA epimerase: NGC85_03300; 3-hydroxyacyl-CoA dehydrogenase / enoyl-CoA hydratase / 3-hydroxybutyryl-CoA epimerase / enoyl-CoA isomerase: fadB.
23. (S)-Hydroxyhexanoyl-CoA <=> 3-Oxohexanoyl-CoA. (S)-Hydroxyhexanoyl-CoA + NAD+ <=> 3-Oxohexanoyl-CoA + NADH + H+ (R04748, EC 1.1.1.35). Catalysed by 3-hydroxyacyl-CoA dehydrogenase / enoyl-CoA hydratase / 3-hydroxybutyryl-CoA epimerase: NGC85_03300; 3-hydroxyacyl-CoA dehydrogenase / enoyl-CoA hydratase / 3-hydroxybutyryl-CoA epimerase / enoyl-CoA isomerase: fadB.
24. 3-Oxohexanoyl-CoA <=> Butanoyl-CoA + Acetyl-CoA. Acetyl-CoA + Butanoyl-CoA <=> CoA + 3-Oxohexanoyl-CoA (R01177, EC 2.3.1.16). Catalysed by acetyl-CoA acyltransferase: fadA.
25. Butanoyl-CoA => Crotonoyl-CoA. Butanoyl-CoA + FAD <=> FADH2 + Crotonoyl-CoA (R01175, EC 1.3.8.1, 1.3.8.7). Catalysed by butyryl-CoA dehydrogenase: NGC85_16245; acyl-CoA dehydrogenase: NGC85_02720.
26. Crotonoyl-CoA <=> (S)-3-Hydroxybutanoyl-CoA. (S)-3-Hydroxybutanoyl-CoA <=> Crotonoyl-CoA + H2O (R03026, EC 4.2.1.17). Catalysed by 3-hydroxyacyl-CoA dehydrogenase / enoyl-CoA hydratase / 3-hydroxybutyryl-CoA epimerase: NGC85_03300; 3-hydroxyacyl-CoA dehydrogenase / enoyl-CoA hydratase / 3-hydroxybutyryl-CoA epimerase / enoyl-CoA isomerase: fadB.
27. (S)-3-Hydroxybutanoyl-CoA <=> Acetoacetyl-CoA. (S)-3-Hydroxybutanoyl-CoA + NAD+ <=> Acetoacetyl-CoA + NADH + H+ (R01975, EC 1.1.1.35). Catalysed by 3-hydroxyacyl-CoA dehydrogenase / enoyl-CoA hydratase / 3-hydroxybutyryl-CoA epimerase: NGC85_03300; 3-hydroxyacyl-CoA dehydrogenase / enoyl-CoA hydratase / 3-hydroxybutyryl-CoA epimerase / enoyl-CoA isomerase: fadB.
28. Acetoacetyl-CoA <=> Acetyl-CoA. 2 Acetyl-CoA <=> CoA + Acetoacetyl-CoA (R00238, EC 2.3.1.16). Catalysed by acetyl-CoA acyltransferase: fadA.

Further reactions:
(S)-3-Hydroxybutanoyl-CoA <=> (R)-3-Hydroxybutanoyl-CoA (R03276, EC 5.1.2.3). Catalysed by 3-hydroxyacyl-CoA dehydrogenase / enoyl-CoA hydratase / 3-hydroxybutyryl-CoA epimerase: NGC85_03300; 3-hydroxyacyl-CoA dehydrogenase / enoyl-CoA hydratase / 3-hydroxybutyryl-CoA epimerase / enoyl-CoA isomerase: fadB.
cis,cis-3,6-Dodecadienoyl-CoA <=> trans,cis-Lauro-2,6-dienoyl-CoA (R04756, EC 5.3.3.8). Catalysed by 3-hydroxyacyl-CoA dehydrogenase / enoyl-CoA hydratase / 3-hydroxybutyryl-CoA epimerase / enoyl-CoA isomerase: fadB.
Oxidized rubredoxin => Reduced rubredoxin. 2 Reduced rubredoxin + NAD+ + H+ <=> 2 Oxidized rubredoxin + NADH (R02000, EC 1.18.1.1). Catalysed by rubredoxin---NAD+ reductase: rubB (NGC85_11675).

Modules complete in this genome:
beta-Oxidation (M00087)
